Pathway: RNA polymerase - Yersinia pestis Pestoides F (biovar Antiqua)
KEGG pathway ypp03020
Organism: Yersinia pestis Pestoides F (biovar Antiqua) (Prokaryotes > Bacteria > Enterobacteria > Yersinia)
The steps and any description are KEGG's general ones. This genome's genes are matched to them by orthology.
Class: Genetic Information Processing > Transcription

Genes:
- YPDSF_3745: DNA-directed RNA polymerase beta chain [K03043; EC 2.7.7.6]
- YPDSF_3744: DNA-directed RNA polymerase beta' chain [K03046; EC 2.7.7.6]
- YPDSF_0156: DNA-directed RNA polymerase alpha chain [K03040; EC 2.7.7.6]
- YPDSF_3866: DNA-directed RNA polymerase, omega chain [K03060; EC 2.7.7.6]
